One subsystem of AGORA 1.03 Lactobacillus coryniformis subsp. coryniformis CECT 5711, a genome-scale metabolic model of Lactobacillus coryniformis subsp. coryniformis CECT 5711: 5 reactions and 4 genes.

reaction | equation | compartment | EC | gene rule | PMID
Lysine biosynthesis AAA pathway 2/AcetylCoA to Lysine | N2-Acetyl-L-aminoadipyl-delta-phosphate + NADPH -> N2-Acetyl-L-aminoadipate semialdehyde + NADP+ + phosphate | cytosol | - | g.25201.CDS.2193 | -
N-acetyl-L,L-diaminopimelate deacetylase | H2O + N6-Acetyl-LL-2,6-diaminoheptanedioate <-> LL-2,6-Diaminoheptanedioate + acetate | cytosol | 3.5.1.47 | g.25201.CDS.1610 | -
diaminopimelate epimerase | LL-2,6-Diaminoheptanedioate <-> meso-2,6-Diaminoheptanedioate | cytosol | 5.1.1.7 | g.25201.CDS.710 | -
diaminopimelate decarboxylase | meso-2,6-Diaminoheptanedioate + H+ -> CO2 + L-lysinium(1+) | cytosol | 4.1.1.20 | g.25201.CDS.586 | -
L-2-Amino-6-oxopimelate conversion to 2,3,4,5-Tetrahydrodipicolinate (spontaneous) | L-2-Amino-6-oxopimelate -> H2O + H+ + 2,3,4,5-Tetrahydrodipicolinate | cytosol | - | unknown gene | -

Genes: g.25201.CDS.2193, g.25201.CDS.1610, g.25201.CDS.586, g.25201.CDS.710

Subsystem: Lysine metabolism